Skeletal Muscle ['T3(81374)'] (ACabbia/tissueModels-distance): Exchange and demand reactions
Organism: an organism or community that the file does not name
152 reactions.

Boundary reactions, lysosome, leaves the system: protein-linked asparagine residue (N-glycosylation site).

Boundary reactions, mitochondrion, leaves the system: dCTP; dTTP(4-).

Boundary reactions, cytoplasm, leaves the system: spermine(4+); taurine; folic acid.

Boundary reactions, cytoplasm, both ways: L-citrulline; oleoyl-CoA(4-); 5(S)-HPETE(1-).

Boundary reactions, nucleus, leaves the system: gamma-aminobutyric acid.

Boundary reactions, endoplasmic reticulum, leaves the system: phosphatidylethanolamine.

Boundary reactions, extracellular space, both ways: 10-formyltetrahydrofolate(2-); 1-O-all-trans-retinoyl-beta-glucuronic acid; 1-methylnicotinamide; 3,4-dihydroxyphenylethyleneglycol; 3',5'-cyclic GMP(1-); (S)-3-aminoisobutyric acid; (R)-3-aminoisobutyric acid; 1-methyl-4-imidazoleacetic acid; 17beta-hydroxy-5alpha-androstan-3-one; 5alpha-Dihydrotestosterone glucuronide; alpha-GalNAc-(1->3)-[alpha-Fuc-(1->2)]-beta-Gal-(1->3)-alpha-GalNAc-(1->3)-[alpha-Fuc-(1->2)]-beta-Gal-(1->4)-beta-GlcNAc-(1->3)-beta-Gal-(1->4)-beta-Glc-(1->1')-Cer; Type IIIAb; ADP(3-); ADP-D-ribose 2'-phosphate(4-); ADP-D-ribose(2-); all-cis-docosa-7,10,13,16-tetraenoic acid; beta-alanine; androsterone; androsterone 3-glucosiduronic acid; arachidate; arachidonate; L-ascorbate; ATP(4-); (+)-alpha-tocopherol; bilirubin(2-); 3',5'-cyclic AMP(1-); beta-carotene; chitin; (7Z,10Z,13Z,16Z,19Z)-docosapentaenoic acid; carbon monoxide; creatine; N-acylsphingosine 1-phosphate(2-); (4Z,7Z,10Z,13Z,16Z,19Z)-docosahexaenoate; hydrogen cyanide; diglyceride; (4Z,7Z,10Z,13Z,16Z)-docosa-4,7,10,13,16-pentaenoic acid; dehydroascorbide(1-); all-cis-icosa-8,11,14-trienoate; 2,6 dimethylheptanoyl carnitine; icosatetraenoic acid; elaidate; Lea glycolipid; alpha-Neu5Ac-(2->3)-beta-D-Gal (1->4)-[alpha-L-Fuc-(1->3)]-beta-D-GlcNAc-(1->3)-beta-D-Gal-(1->4)-beta-D-Glc-(1<->1')-Cer; alpha-L-Fuc-(1->2)-beta-D-Gal-(1->4)-[alpha-L-Fuc-(1->3)]-beta-D-GlcNAc-(1->3)-beta-D-Gal-(1->4)-beta-D-Glc-(1->1')-Cer; Leb glycolipid; Lacto-N-fucopentaosyl III ceramide; fucosyl galactosylgloboside; (Gal)4 (Glc)1 (GlcNAc)2 (LFuc)1 (Cer)1; alpha-D-Gal-(1->3)-beta-D-Gal-(1->4)-[alpha-L-Fuc-(1->3)]-beta-D-GlcNAc-(1->3)-[alpha-D-Gal-(1->3)-beta-D-Gal-(1->4)-[alpha-L-Fuc-(1->3)]-beta-D-GlcNAc-(1->6)]-beta-D-Gal-(1->4)-beta-D-GlcNAc-(1->3)-beta-D-Gal-(1->4)-beta-D-Glc-(1<->1')-Cer; L-gamma-glutamyl-L-alanine; glycerate; alpha-Neu5Ac-(2->8)-alpha-Neu5Ac-(2->3)-beta-Gal-(1->3)-beta-GalNAc-(1->4)-[alpha-Neu5Ac-(2->3)]-beta-Gal-(1->4)-beta-Glc-(1<->1')-Cer; palmitoleate; cerotate; margarate; iodide; leukotriene A4(1-); leukotriene B4(1-); leukotriene C4(2-); lignocerate; 1-lysophosphatidylcholine; monoglyceride; L-Metanephrine; N-Acetyl-beta-D-glucosaminyl-1,2-alpha-D-mannosyl-1,3-(N-acetyl-beta-D-glucosaminyl-1,2-alpha-D-mannosyl-1,6)-(N-acetyl-beta-D-glucosaminyl-1,4)-beta-D-mannosyl-1,4-N-acetyl-beta-D-glucosaminyl-R; NAD(1-); noradrenaline; (15Z)-tetracosenoate; superoxide; octanoate; phosphatidylcholine; phosphatidylethanolamine; phosphatidylglycerol(1-); N(2)-phenylacetyl-L-glutaminate; phylloquinone; phytanate; phosphatidyl-L-serine(1-); pentadecanoic acid; All-trans-Retinol; all-trans-retinoate; fatty acid anion; (S)-3-sulfonatolactate(2-); sphinganine 1-phosphate(1-); all-cis-octadeca-6,9,12,15-tetraenoic acid; triglyceride; thiocyanate; (6Z,9Z,12Z,15Z,18Z,21Z)-tetracosahexaenoate; (6Z,9Z,12Z,15Z,18Z)-tetracosapentaenoate; all-cis-5,8,11,14,17-icosapentaenoate; testosterone; testosterone 17-glucosiduronic acid; 7,9-dihydro-1H-purine-2,6,8(3H)-trione; UTP(4-); trans-vaccenate; calciol; 16-hydroxypalmitate; cholesterol ester; 7alpha,26-dihydroxycholesterol; uroporphyrinogen I(8-); coproporphyrinogen I(4-); L-citrulline; N,N'-diacetylchitobiose; maltoheptaose; 3-hydroxy butyryl carnitine; 3-hydroxydodecanoylcarnitine; 3-hydroxydecanoylcarnitine; 3-hydroxyhexadecenoylcarnitine; 3-hydroxyhexadecanoylcarnitine; 3-hydroxy-isovaleryl carnitine; 3-hydroxyoctadecadienoylcarnitine; 3-hydroxyoctadecanoyl carnitine; 3-hydroxy-octadecenoyl carnitine; 3-hydroxy-tetradecanoyl carnitine; 3-hydroxy tetradecenoyl-7-carnitine; 3-hydroxy trans7,10-hexadecadienoyl carnitine; 3-hydroxy trans5,8tetradecadienoyl carnitine; O-butanoylcarnitine; tiglyl carnitine; glutaryl carnitine; O-hexanoylcarnitine; O-octanoyl-L-carnitine; erucic acid; behenate; isovaleryl carnitine; O-tetradecanoyl-L-carnitine; decanoate; trans-4-hydroxy-L-proline; cobamamide; S-sulfo-L-cysteine; FMN(3-); coenzyme Q10; ubiquinol-10; 4-methyl-2-oxopentanoate; 5-oxoprolinate; dCMP(2-); 3'-S-hydroxy-pravastatin; 3'-S-hydroxy-pravastatin-tetranor; deoxy-fluvastatin-dinor; N-desisopropyl-fluvastatin; trans-lactone-fluvastatin; hexanoate; D-glucopyranose.